561180.13 (emmamglass/ProbioticsAndWomensHealth): Amino sugar and nucleotide sugar metabolism
Organism: Bifidobacterium gallicum DSM 20093 = LMG 11596
12 reactions and 9 genes.
The model file names no subsystems; reactions are grouped by the subsystem or pathway that their identifiers have in BiGG, VMH, KEGG or MetaCyc, so a group may be only a fragment of its pathway.
Gene identifiers with a prefix, such as bsca:BBSC_1783, appear to be sequence matches in KEGG and can belong to other species.

reaction | equation | compartment | EC | gene rule | PMID
N-Acetyl-D-glucosamine-6-phosphate amidohydrolase | N-Acetyl-D-glucosamine 6-phosphate + H2O <-> Acetate + D-Glucosamine phosphate | cytosol | 3.5.1.25 | bsca:BBSC_1783 | -
Phosphoglucosamine Mutase | D-Glucosamine phosphate <-> D-Glucosamine1-phosphate | cytosol | 5.4.2.10 | bbre:B12L_0430 | -
Glucosamine-1-Phosphate N-Acetyltransferase | D-Glucosamine1-phosphate + Acetyl-CoA -> CoA + H+ + N-Acetyl-D-glucosamine1-phosphate | cytosol | 2.3.1.157 | bpsp:AH67_04055 | -
Udp-N-Acetylglucosamine Diphosphorylase | N-Acetyl-D-glucosamine1-phosphate + UTP <-> PPi + UDP-N-acetylglucosamine | cytosol | 2.7.7.23 | bpsp:AH67_04055 | -
Phosphoenolpyruvate:Udp-N-Acetyl-D-Glucosamine 1-Carboxyvinyl-Transferase | UDP-N-acetylglucosamine + Phosphoenolpyruvate -> UDP-N-acetylglucosamine enolpyruvate + Phosphate | cytosol | 2.5.1.7 | bka:AH68_01040 | -
UDP-N-acetylmuramate:NADP+ oxidoreductase | NADP + UDP-MurNAc <-> UDP-N-acetylglucosamine enolpyruvate + NADPH + H+ | cytosol | 1.1.1.158, 1.3.1.98 | bgx:ESN35_09115 | -
UDP-N-acetylmuramate:NADP+ oxidoreductase | UDP-MurNAc + NAD <-> NADH + H+ + UDP-N-acetylglucosamine enolpyruvate | cytosol | 1.1.1.158, 1.3.1.98 | bgx:ESN35_09115 | -
UDP-N-acetyl-D-glucosamine 2-epimerase | UDP-N-acetylglucosamine <-> UDP-N-acetyl-D-mannosamine | cytosol | 5.1.3.14 | - | -
D-Glucosamine-6-Phosphate Aminohydrolase (Ketol Isomerizing) | H2O + D-Glucosamine phosphate <-> NH3 + 6-O-phosphonato-beta-D-fructofuranose | cytosol | 3.5.99.6 | bcho:BcFMB_02015 | -
Udp-4-Deoxy-4-Formamido-L-Arabinose:Undecaprenyl-Phosphate 4-Deoxy-4-Formamido-L-Arabinosyltransferase | UDP-L-Ara4FN + H+ + Undecaprenylphosphate <-> Undecaprenyl phosphate alpha-L-Ara4FN + UDP | cytosol | 2.4.2.-, 2.7.8.30 | dao:Desac_2864 | -
chitobiose N-acetylglucosaminohydrolase | Chitobiose + H2O <-> 2 N-Acetyl-beta-D-glucosamine | cytosol | 3.2.1.52 | bbi:BBIF_0727 | -
N-Acetyl-D-glucosamine 6-phosphate 2-epimerase | N-Acetyl-D-glucosamine 6-phosphate <-> N-Acetylmannosamine 6-phosphate | cytosol | 5.1.3.9 | bbv:HMPREF9228_0173 | -

Genes: bsca:BBSC_1783, bpsp:AH67_04055, bgx:ESN35_09115, bka:AH68_01040, bbre:B12L_0430, dao:Desac_2864, bbi:BBIF_0727, bbv:HMPREF9228_0173, bcho:BcFMB_02015